Gemmata_massiliana (AuReMe/HoloInteract): lipoprotein posttranslational modification
Organism: Gemmata massiliana
4 reactions and 5 genes.

1. phosphatidylglycerol-prolipoprotein diacylglyceryl transferase (RXN0-20)
   a [prolipoprotein]-L-cysteine + a phosphatidylglycerol => a [prolipoprotein]-S-1,2-diacyl-sn-glyceryl-L-cysteine + sn-glycerol 1-phosphate + H+  (cytosol)
   Genes: SOIL9_RS05355

2. signal peptidase II (RXN-17362)
   a [prolipoprotein]-S-1,2-diacyl-sn-glyceryl-L-cysteine + H2O => an (S-diacyl-sn-glyceryl)-L-cysteinyl-[apolipoprotein] + a lipoprotein signal peptide  (cytosol)
   Genes: SOIL9_RS29390

3. apolipoprotein N-acyltransferase (RXN-17363)
   an (S-diacyl-sn-glyceryl)-L-cysteinyl-[apolipoprotein] + a phosphoglyceride => an N-acyl-(S-diacyl-sn-glyceryl)-L-cysteinyl-[lipoprotein] + a 1-lysophospholipid + H+  (cytosol)
   Genes: SOIL9_RS02005

4. signal peptide peptidase SppA (RXN0-3201)
   a lipoprotein signal peptide + H2O => a peptide  (cytosol)
   Genes: (SOIL9_RS07885) or (SOIL9_RS19890)